AGORA2 Veillonella sp 6 1 27: Biotin metabolism
Organism: Veillonella sp 6 1 27
7 reactions and 5 genes.

1. 8-amino-7-oxononanoate synthase, EC 2.3.1.47
   L-alanine + H+ + Pimeloyl-CoA <=> 8-Amino-7-oxononanoate + CO2 + CoA  (cytosol)
   MetaNetX MNXR733

2. adenosylmethionine-8-amino-7-oxononanoate transaminase, EC 2.6.1.62
   8-Amino-7-oxononanoate + S-Adenosyl-L-methionine <=> S-Adenosyl-4-methylthio-2-oxobutanoate + 7,8-Diaminononanoate  (cytosol)
   Genes: 450749.3.1569.peg
   MetaNetX MNXR700

3. dethiobiotin synthase, EC 6.3.3.3
   ATP + CO2 + 7,8-Diaminononanoate => ADP + Dethiobiotin + 3 H+ + phosphate  (cytosol)
   Genes: 450749.3.1570.peg
   MetaNetX MNXR1455

4. Biotin synthase, EC 2.8.1.6
   S-Adenosyl-L-methionine + Dethiobiotin + Sulfur => Biotin + 5-Deoxyadenosine + H+ + L-methionine  (cytosol)
   Genes: 450749.3.1591.peg
   MetaNetX MNXR81823

5. 8-amino-7-oxononanoate synthase (pimeloyl-ACP), EC 2.3.1.47
   L-alanine + H+ + Pimeloyl-ACP <=> 8-Amino-7-oxononanoate + acyl carrier protein + CO2  (cytosol)
   Genes: 450749.3.peg.384

6. biotin-[acetyl-CoA-carboxylase] ligase, irreversible, EC 6.2.1.11, 6.3.4.9, 6.3.4.10, 6.3.4.11, 6.3.4.15
   Biotinyl-5-AMP + Diphosphate => ATP + Biotin + H+  (cytosol)
   Genes: 450749.3.peg.1849
   MetaNetX MNXR934

7. biotin-carboxyl-carrier-protein:carbon-dioxide ligase (ADP-forming)
   Holocarboxylase (biotin covalent bound to Lys residue of apoC) + ATP + Bicarbonate => ADP + Carboxybiotin-carboxyl-carrier protein + H+ + phosphate  (cytosol)
   Genes: 450749.3.peg.1849

Genes: 450749.3.1569.peg, 450749.3.peg.384, 450749.3.peg.1849, 450749.3.1591.peg, 450749.3.1570.peg